MEintmetabat283Balanced (celawson87/reverseEcology): Glycerolipid and Glycerophospholipid Metabolism in Bacteria
Organism: an organism or community that the file does not name
26 reactions and 3 genes.

1. isohexadecanoyl-phosphatidate cytidylyltransferase, EC 2.7.7.41
   1,2-diisohexadecanoyl-sn-glycerol 3-phosphate + CTP <-> PPi + CDP-1,2-diisohexadecanoylglycerol  (cytoplasm)
   Genes: kb|g.236091.CDS.557

2. isohexadecanoyl-CDPdiacylglycerol:sn-glycerol-3-phosphate 3-phosphatidyltransferase, EC 2.7.8.5
   CDP-1,2-diisohexadecanoylglycerol + Glycerol-3-phosphate <-> CMP + Diisohexadecanoylphosphatidylglycerophosphate  (cytoplasm)
   Genes: kb|g.236091.CDS.512 or kb|g.236091.CDS.263

3. CDP-diacylglycerol synthetase (n-C18:0), EC 2.7.7.41
   CTP + 1,2-dioctadecanoyl-sn-glycerol 3-phosphate <-> PPi + CDP-1,2-dioctadecanoylglycerol  (cytoplasm)
   Genes: kb|g.236091.CDS.557

4. Phosphatidylglycerol synthase (n-C18:0), EC 2.7.8.5
   Glycerol-3-phosphate + CDP-1,2-dioctadecanoylglycerol <-> CMP + Phosphatidylglycerophosphate dioctadecanoyl  (cytoplasm)
   Genes: kb|g.236091.CDS.512 or kb|g.236091.CDS.263

5. anteisoheptadecanoyl-phosphatidate cytidylyltransferase, EC 2.7.7.41
   1,2-dianteisoheptadecanoyl-sn-glycerol 3-phosphate + CTP <-> PPi + CDP-1,2-dianteisoheptadecanoylglycerol  (cytoplasm)
   Genes: kb|g.236091.CDS.557

6. anteisoheptadecanoyl-CDPdiacylglycerol:sn-glycerol-3-phosphate 3-phosphatidyltransferase, EC 2.7.8.5
   Glycerol-3-phosphate + CDP-1,2-dianteisoheptadecanoylglycerol <-> CMP + Dianteisoheptadecanoylphosphatidylglycerophosphate  (cytoplasm)
   Genes: kb|g.236091.CDS.512 or kb|g.236091.CDS.263

7. CDP-diacylglycerol synthetase (n-C14:1), EC 2.7.7.41
   CTP + 1,2-ditetradec-7-enoyl-sn-glycerol 3-phosphate <-> PPi + CDP-1,2-ditetradec-7-enoylglycerol  (cytoplasm)
   Genes: kb|g.236091.CDS.557

8. Phosphatidylglycerol synthase (n-C14:1), EC 2.7.8.5
   Glycerol-3-phosphate + CDP-1,2-ditetradec-7-enoylglycerol <-> CMP + Phosphatidylglycerophosphate ditetradec-7-enoyl  (cytoplasm)
   Genes: kb|g.236091.CDS.512 or kb|g.236091.CDS.263

9. CDP-diacylglycerol synthetase (n-C16:0), EC 2.7.7.41
   CTP + 1,2-dihexadecanoyl-sn-glycerol 3-phosphate <-> PPi + CDP-1,2-dihexadecanoylglycerol  (cytoplasm)
   Genes: kb|g.236091.CDS.557

10. Phosphatidylglycerol synthase (n-C16:0), EC 2.7.8.5
   Glycerol-3-phosphate + CDP-1,2-dihexadecanoylglycerol <-> CMP + Phosphatidylglycerophosphate dihexadecanoyl  (cytoplasm)
   Genes: kb|g.236091.CDS.512 or kb|g.236091.CDS.263

11. CDP-diacylglycerol synthetase (n-C18:1), EC 2.7.7.41
   CTP + 1,2-dioctadec-11-enoyl-sn-glycerol 3-phosphate <-> PPi + CDP-1,2-dioctadec-11-enoylglycerol  (cytoplasm)
   Genes: kb|g.236091.CDS.557

12. Phosphatidylglycerol synthase (n-C18:1), EC 2.7.8.5
   Glycerol-3-phosphate + CDP-1,2-dioctadec-11-enoylglycerol <-> CMP + Phosphatidylglycerophosphate dioctadec-11-enoyl  (cytoplasm)
   Genes: kb|g.236091.CDS.512 or kb|g.236091.CDS.263

13. isotetradecanoyl-phosphatidate cytidylyltransferase, EC 2.7.7.41
   CTP + 1,2-diisotetradecanoyl-sn-glycerol 3-phosphate <-> PPi + CDP-1,2-diisotetradecanoylglycerol  (cytoplasm)
   Genes: kb|g.236091.CDS.557

14. isotetradecanoyl-CDPdiacylglycerol:sn-glycerol-3-phosphate 3-phosphatidyltransferase, EC 2.7.8.5
   Glycerol-3-phosphate + CDP-1,2-diisotetradecanoylglycerol <-> CMP + Diisotetradecanoylphosphatidylglycerophosphate  (cytoplasm)
   Genes: kb|g.236091.CDS.512 or kb|g.236091.CDS.263

15. CDP-diacylglycerol synthetase (n-C14:0), EC 2.7.7.41
   CTP + 1,2-ditetradecanoyl-sn-glycerol 3-phosphate <-> PPi + CDP-1,2-ditetradecanoylglycerol  (cytoplasm)
   Genes: kb|g.236091.CDS.557

16. Phosphatidylglycerol synthase (n-C14:0), EC 2.7.8.5
   Glycerol-3-phosphate + CDP-1,2-ditetradecanoylglycerol <-> CMP + Phosphatidylglycerophosphate ditetradecanoyl  (cytoplasm)
   Genes: kb|g.236091.CDS.512 or kb|g.236091.CDS.263

17. isopentadecanoyl-phosphatidate cytidylyltransferase, EC 2.7.7.41
   CTP + 1,2-diisopentadecanoyl-sn-glycerol 3-phosphate <-> PPi + CDP-1,2-diisopentadecanoylglycerol  (cytoplasm)
   Genes: kb|g.236091.CDS.557

18. isopentadecanoyl-CDPdiacylglycerol:sn-glycerol-3-phosphate 3-phosphatidyltransferase, EC 2.7.8.5
   Glycerol-3-phosphate + CDP-1,2-diisopentadecanoylglycerol <-> CMP + Diisopentadecanoylphosphatidylglycerophosphate  (cytoplasm)
   Genes: kb|g.236091.CDS.512 or kb|g.236091.CDS.263

19. CDP-diacylglycerol synthetase (n-C12:0), EC 2.7.7.41
   CTP + 1,2-didodecanoyl-sn-glycerol 3-phosphate <-> PPi + CDP-1,2-didodecanoylglycerol  (cytoplasm)
   Genes: kb|g.236091.CDS.557

20. Phosphatidylglycerol synthase (n-C12:0), EC 2.7.8.5
   Glycerol-3-phosphate + CDP-1,2-didodecanoylglycerol <-> CMP + Phosphatidylglycerophosphate didodecanoyl  (cytoplasm)
   Genes: kb|g.236091.CDS.512 or kb|g.236091.CDS.263

21. anteisopentadecanoyl-phosphatidate cytidylyltransferase, EC 2.7.7.41
   CTP + 1,2-dianteisopentadecanoyl-sn-glycerol 3-phosphate <-> PPi + CDP-1,2-dianteisopentadecanoylglycerol  (cytoplasm)
   Genes: kb|g.236091.CDS.557

22. anteisopentadecanoyl-CDPdiacylglycerol:sn-glycerol-3-phosphate 3-phosphatidyltransferase, EC 2.7.8.5
   Glycerol-3-phosphate + CDP-1,2-dianteisopentadecanoylglycerol <-> CMP + Dianteisopentadecanoylphosphatidylglycerophosphate  (cytoplasm)
   Genes: kb|g.236091.CDS.512 or kb|g.236091.CDS.263

23. CDP-diacylglycerol synthetase (n-C16:1), EC 2.7.7.41
   CTP + 1,2-dihexadec-9-enoyl-sn-glycerol 3-phosphate <-> PPi + CDP-1,2-dihexadec-9-enoylglycerol  (cytoplasm)
   Genes: kb|g.236091.CDS.557

24. Phosphatidylglycerol synthase (n-C16:1), EC 2.7.8.5
   Glycerol-3-phosphate + CDP-1,2-dihexadec-9-enoylglycerol <-> CMP + Phosphatidylglycerophosphate dihexadec-9-enoyl  (cytoplasm)
   Genes: kb|g.236091.CDS.512 or kb|g.236091.CDS.263

25. isoheptadecanoyl-phosphatidate cytidylyltransferase, EC 2.7.7.41
   CTP + 1,2-diisoheptadecanoyl-sn-glycerol 3-phosphate <-> PPi + CDP-1,2-diisoheptadecanoylglycerol  (cytoplasm)
   Genes: kb|g.236091.CDS.557

26. isoheptadecanoyl-CDPdiacylglycerol:sn-glycerol-3-phosphate 3-phosphatidyltransferase, EC 2.7.8.5
   CDP-1,2-diisoheptadecanoylglycerol + Glycerol-3-phosphate <-> Diisoheptadecanoylphosphatidylglycerophosphate + CMP  (cytoplasm)
   Genes: kb|g.236091.CDS.512 or kb|g.236091.CDS.263

Genes: kb|g.236091.CDS.557, kb|g.236091.CDS.512, kb|g.236091.CDS.263